Pathway: Biosynthesis of cofactors - Pandoraea sp. XY-2 (part 2 of 2)
KEGG pathway pand01240
Organism: Pandoraea sp. XY-2 (Prokaryotes > Bacteria > Betaproteobacteria > Pandoraea)
Projected from a reference pathway through KEGG orthologs, so not all of it need apply to this organism.

## Pimeloyl-ACP biosynthesis, BioC-BioH pathway, malonyl-ACP => pimeloyl-ACP (module M00572, partly present)
9) Enoylpimeloyl-[acp] methyl ester => Pimeloyl-[acyl-carrier protein] methyl ester. Reaction R10122. No gene is listed for this step.
10) Pimeloyl-[acyl-carrier protein] methyl ester => Pimeloyl-[acyl-carrier protein]. Reaction R09725. No gene is listed for this step.

## De novo pyrimidine biosynthesis, glutamine (+ PRPP) => UMP (module M00051, partly present)
1) L-Glutamine => Carbamoyl phosphate. 2 ATP + L-Glutamine + HCO3- + H2O <=> 2 ADP + Orthophosphate + L-Glutamate + Carbamoyl phosphate (R00575, EC 6.3.5.5). Catalysed by carbamoyl-phosphate synthase small subunit: DRB87_15190.
2) Carbamoyl phosphate => N-Carbamoyl-L-aspartate. Carbamoyl phosphate + L-Aspartate <=> Orthophosphate + N-Carbamoyl-L-aspartate (R01397, EC 2.1.3.2). Catalysed by aspartate carbamoyltransferase catalytic subunit: DRB87_15665, pyrB (DRB87_19330).
3) N-Carbamoyl-L-aspartate => (S)-Dihydroorotate. (S)-Dihydroorotate + H2O <=> N-Carbamoyl-L-aspartate (R01993, EC 3.5.2.3). Catalysed by dihydroorotase: DRB87_04030, DRB87_19325.
4) (S)-Dihydroorotate => Orotate. (S)-Dihydroorotate + Quinone <=> Orotate + Hydroquinone (R01868, EC 1.3.5.2). Catalysed by dihydroorotate dehydrogenase: DRB87_09240.
5) Orotate + 5-Phospho-alpha-D-ribose 1-diphosphate => Orotidine 5'-phosphate. Orotidine 5'-phosphate + Diphosphate <=> Orotate + 5-Phospho-alpha-D-ribose 1-diphosphate (R01870, EC 2.4.2.10). Catalysed by orotate phosphoribosyltransferase: DRB87_21755.
6) Orotidine 5'-phosphate => UMP. Orotidine 5'-phosphate <=> UMP + CO2 (R00965, EC 4.1.1.23). Catalysed by orotidine-5'-phosphate decarboxylase: pyrF (DRB87_19830).

## NAD biosynthesis, aspartate => quinolinate => NAD (module M00115, partly present)
1) L-Aspartate => Iminoaspartate. L-Aspartate + Oxygen <=> Iminoaspartate + Hydrogen peroxide (R00481, EC 1.4.3.16). Catalysed by L-aspartate oxidase: DRB87_17765. Alternatively: L-Aspartate + NAD+ <=> Iminoaspartate + NADH + H+ (R07410, EC 1.4.1.21). Catalysed by aspartate dehydrogenase: DRB87_05375. Alternatively: L-Aspartate + NADP+ <=> Iminoaspartate + NADPH + H+ (R07407, EC 1.4.1.21). Catalysed by aspartate dehydrogenase: DRB87_05375.
2) Iminoaspartate => Quinolinate. Quinolinate + 2 H2O + Orthophosphate <=> Iminoaspartate + Glycerone phosphate (R04292, EC 2.5.1.72). Catalysed by quinolinate synthase: DRB87_17775.
3) Quinolinate => Nicotinate D-ribonucleotide. Nicotinate D-ribonucleotide + Diphosphate + CO2 <=> Quinolinate + 5-Phospho-alpha-D-ribose 1-diphosphate (R03348, EC 2.4.2.19). Catalysed by nicotinate-nucleotide pyrophosphorylase (carboxylating): DRB87_17770.
4) Nicotinate D-ribonucleotide => Deamino-NAD+. Reaction R03005. No gene is listed for this step.
5) Deamino-NAD+ => NAD+. ATP + Deamino-NAD+ + L-Glutamine + H2O <=> AMP + Diphosphate + NAD+ + L-Glutamate (R00257, EC 6.3.5.1). Catalysed by NAD+ synthase (glutamine-hydrolysing): DRB87_06075.

## NAD biosynthesis, tryptophan => quinolinate => NAD (module M00912, partly present)
1) L-Tryptophan => L-Formylkynurenine. L-Tryptophan + Oxygen <=> L-Formylkynurenine (R00678, EC 1.13.11.11). Catalysed by tryptophan 2,3-dioxygenase: kynA (DRB87_16395).
2) L-Formylkynurenine => L-Kynurenine. L-Formylkynurenine + H2O <=> Formate + L-Kynurenine (R01959, EC 3.5.1.9). Catalysed by arylformamidase: DRB87_15765; arylformamidase: kynB (DRB87_16385).
3) L-Kynurenine => 3-Hydroxy-L-kynurenine. Reaction R01960. No gene is listed for this step.
4) 3-Hydroxy-L-kynurenine => 3-Hydroxyanthranilate. 3-Hydroxy-L-kynurenine + H2O <=> 3-Hydroxyanthranilate + L-Alanine (R02668, EC 3.7.1.3). Catalysed by kynureninase: kynU (DRB87_16390).
5) 3-Hydroxyanthranilate => 2-Amino-3-carboxymuconate semialdehyde. 3-Hydroxyanthranilate + Oxygen <=> 2-Amino-3-carboxymuconate semialdehyde (R02665, EC 1.13.11.6). Catalysed by 3-hydroxyanthranilate 3,4-dioxygenase: DRB87_15750.
6) 2-Amino-3-carboxymuconate semialdehyde => Quinolinate. Quinolinate + H2O <=> 2-Amino-3-carboxymuconate semialdehyde (R04293). Non-enzymatic.
7) Quinolinate => Nicotinate D-ribonucleotide. Reaction R03348 (DRB87_17770), as in step 3 of module M00115.
8) Nicotinate D-ribonucleotide => Deamino-NAD+. Reaction R03005. No gene is listed for this step.
9) Deamino-NAD+ => NAD+. Reaction R00257 (DRB87_06075), as in step 5 of module M00115.

## Thiamine biosynthesis, prokaryotes, AIR (+ DXP/glycine) => TMP/TPP (module M00895, partly present)
1) Sulfur-carrier protein => Adenylyl-[sulfur-carrier protein]. Reaction R07459. No gene is listed for this step.
2) Adenylyl-[sulfur-carrier protein] => Thiocarboxy-[sulfur-carrier protein]. Reaction R07461. No gene is listed for this step.
3) New starting compound: Glycine => Iminoglycine. Glycine + Oxygen <=> Iminoglycine + Hydrogen peroxide (R07463, EC 1.4.3.19). Catalysed by glycine oxidase: DRB87_21130.
4) 1-Deoxy-D-xylulose 5-phosphate + Iminoglycine + Thiocarboxy-[sulfur-carrier protein] => 2-[(2R,5Z)-2-Carboxy-4-methylthiazol-5(2H)-ylidene]ethyl phosphate. 1-Deoxy-D-xylulose 5-phosphate + Iminoglycine + Thiocarboxy-[sulfur-carrier protein] <=> 2-[(2R,5Z)-2-Carboxy-4-methylthiazol-5(2H)-ylidene]ethyl phosphate + Sulfur-carrier protein + 2 H2O (R10247, EC 2.8.1.10). Catalysed by thiazole synthase: DRB87_21120.
5) 2-[(2R,5Z)-2-Carboxy-4-methylthiazol-5(2H)-ylidene]ethyl phosphate => 2-(2-Carboxy-4-methylthiazol-5-yl)ethyl phosphate. Reaction R09977. No gene is listed for this step.
6) New starting compound: Aminoimidazole ribotide => 4-Amino-2-methyl-5-(phosphooxymethyl)pyrimidine. Aminoimidazole ribotide + S-Adenosyl-L-methionine <=> 4-Amino-2-methyl-5-(phosphooxymethyl)pyrimidine + 5'-Deoxyadenosine + L-Methionine + Formate + CO (R03472, EC 4.1.99.17). Catalysed by phosphomethylpyrimidine synthase: DRB87_17510.
7) 4-Amino-2-methyl-5-(phosphooxymethyl)pyrimidine => 4-Amino-5-hydroxymethyl-2-methylpyrimidine diphosphate. ATP + 4-Amino-2-methyl-5-(phosphooxymethyl)pyrimidine <=> ADP + 4-Amino-5-hydroxymethyl-2-methylpyrimidine diphosphate (R04509, EC 2.7.4.7). Catalysed by hydroxymethylpyrimidine/phosphomethylpyrimidine kinase: thiD (DRB87_10055), DRB87_19355.
8) 4-Amino-5-hydroxymethyl-2-methylpyrimidine diphosphate + 2-(2-Carboxy-4-methylthiazol-5-yl)ethyl phosphate => Thiamin monophosphate. 4-Amino-5-hydroxymethyl-2-methylpyrimidine diphosphate + 2-(2-Carboxy-4-methylthiazol-5-yl)ethyl phosphate <=> Thiamin monophosphate + Diphosphate + CO2 (R10712, EC 2.5.1.3). Catalysed by thiamine-phosphate pyrophosphorylase: DRB87_21115.
9) Thiamin monophosphate => Thiamin diphosphate. ATP + Thiamin monophosphate <=> ADP + Thiamin diphosphate (R00617, EC 2.7.4.16). Catalysed by thiamine-monophosphate kinase: thiL (DRB87_19815).

## Pyridoxal phosphate biosynthesis, erythrose-4P => pyridoxal-P (module M00124, partly present)
1) D-Erythrose 4-phosphate <=> 4-Phospho-D-erythronate. Reaction R01825. No gene is listed for this step.
2) 4-Phospho-D-erythronate <=> 2-Oxo-3-hydroxy-4-phosphobutanoate. Reaction R04210. No gene is listed for this step.
3) 2-Oxo-3-hydroxy-4-phosphobutanoate <=> O-Phospho-4-hydroxy-L-threonine. Reaction R05085. No gene is listed for this step.
4) O-Phospho-4-hydroxy-L-threonine => 2-Amino-3-oxo-4-phosphonooxybutyrate. O-Phospho-4-hydroxy-L-threonine + NAD+ <=> 2-Amino-3-oxo-4-phosphonooxybutyrate + NADH + H+ (R05681, EC 1.1.1.262). Catalysed by 4-hydroxythreonine-4-phosphate dehydrogenase: DRB87_19640.
5) 2-Amino-3-oxo-4-phosphonooxybutyrate => 3-Amino-2-oxopropyl phosphate. 2-Amino-3-oxo-4-phosphonooxybutyrate <=> 3-Amino-2-oxopropyl phosphate + CO2 (R07406, EC 1.1.1.262). Catalysed by 4-hydroxythreonine-4-phosphate dehydrogenase: DRB87_19640.
6) 3-Amino-2-oxopropyl phosphate => Pyridoxine phosphate. 3-Amino-2-oxopropyl phosphate + 1-Deoxy-D-xylulose 5-phosphate <=> Pyridoxine phosphate + Orthophosphate + 2 H2O (R05838, EC 2.6.99.2). Catalysed by pyridoxine 5-phosphate synthase: DRB87_18675.
7) Pyridoxine phosphate => Pyridoxal phosphate. Pyridoxine phosphate + Oxygen <=> Hydrogen peroxide + Pyridoxal phosphate (R00278, EC 1.4.3.5). Catalysed by pyridoxamine 5'-phosphate oxidase: pdxH (DRB87_16285).

## Molybdenum cofactor biosynthesis, GTP => molybdenum cofactor (module M00880, partly present)
1) GTP => (8S)-3',8-Cyclo-7,8-dihydroguanosine 5'-triphosphate. Reaction R09394. No gene is listed for this step.
2) (8S)-3',8-Cyclo-7,8-dihydroguanosine 5'-triphosphate => Precursor Z. (8S)-3',8-Cyclo-7,8-dihydroguanosine 5'-triphosphate + H2O <=> Precursor Z + Diphosphate (R11372, EC 4.6.1.17). Catalysed by cyclic pyranopterin monophosphate synthase: moaC (DRB87_16650).
3) Precursor Z => Molybdopterin. Precursor Z + 2 Thiocarboxy-[sulfur-carrier protein] <=> Molybdopterin + 2 Sulfur-carrier protein (R09395, EC 2.8.1.12). Catalysed by molybdopterin synthase catalytic subunit: DRB87_09960.
4) Molybdopterin => Adenylated molybdopterin. ATP + Molybdopterin <=> Diphosphate + Adenylated molybdopterin (R09726, EC 2.7.7.75). Catalysed by molybdopterin adenylyltransferase: DRB87_07870.
5) Adenylated molybdopterin => Molybdoenzyme molybdenum cofactor. Adenylated molybdopterin + Molybdate <=> Molybdoenzyme molybdenum cofactor + AMP + H2O (R09735, EC 2.10.1.1). Catalysed by molybdopterin molybdotransferase: DRB87_09950.

## Pyrimidine ribonucleotide biosynthesis, UMP => UDP/UTP,CDP/CTP (module M00052, partly present)
1) UMP <=> UDP. ATP + UMP <=> ADP + UDP (R00158, EC 2.7.4.22). Catalysed by uridylate kinase: DRB87_10160.
2) UDP <=> UTP. ATP + UDP <=> ADP + UTP (R00156, EC 2.7.4.6). Catalysed by nucleoside-diphosphate kinase: DRB87_09060.
3) UTP => CTP. Reaction R00571 or R00573. No gene is listed for this step.
4) CTP <=> CDP. ATP + CDP <=> ADP + CTP (R00570, EC 2.7.4.6). Catalysed by nucleoside-diphosphate kinase: DRB87_09060.

## C1-unit interconversion, prokaryotes (module M00140, partly present)
1) Tetrahydrofolate => 5,10-Methylenetetrahydrofolate. 5,10-Methylenetetrahydrofolate + Glycine + H2O <=> Tetrahydrofolate + L-Serine (R00945, EC 2.1.2.1). Catalysed by glycine hydroxymethyltransferase: glyA (DRB87_15870).
2) 5,10-Methylenetetrahydrofolate <=> 5,10-Methenyltetrahydrofolate. 5,10-Methylenetetrahydrofolate + NADP+ <=> 5,10-Methenyltetrahydrofolate + NADPH (R01220, EC 1.5.1.5). Catalysed by methylenetetrahydrofolate dehydrogenase (NADP+) / methenyltetrahydrofolate cyclohydrolase: DRB87_09150.
3) 5,10-Methenyltetrahydrofolate <=> 10-Formyltetrahydrofolate. 5,10-Methenyltetrahydrofolate + H2O <=> 10-Formyltetrahydrofolate + H+ (R01655, EC 3.5.4.9). Catalysed by methylenetetrahydrofolate dehydrogenase (NADP+) / methenyltetrahydrofolate cyclohydrolase: DRB87_09150.
4) 10-Formyltetrahydrofolate => Tetrahydrofolate. Reaction R00943. No gene is listed for this step.

## Further reactions
Uroporphyrinogen III => Precorrin 2. 2 S-Adenosyl-L-methionine + Uroporphyrinogen III <=> 2 S-Adenosyl-L-homocysteine + Precorrin 2 (R03194, EC 2.1.1.107). Catalysed by uroporphyrin-III C-methyltransferase: cobA (DRB87_05525), cobA (DRB87_16915); uroporphyrin-III C-methyltransferase: DRB87_06000.
Sirohydrochlorin => Cobalt-sirohydrochlorin. Sirohydrochlorin + Cobalt ion <=> Cobalt-sirohydrochlorin + 2 H+ (R05807, EC 4.99.1.3). Catalysed by sirohydrochlorin cobaltochelatase: DRB87_05530.
Hydrogenobyrinate a,c diamide => Cob(II)yrinate a,c diamide. Hydrogenobyrinate a,c diamide + Cobalt ion + ATP + H2O <=> Cob(II)yrinate a,c diamide + Orthophosphate + ADP + H+ (R05227, EC 6.6.1.2). Catalysed by cobaltochelatase CobS: DRB87_03465; cobaltochelatase CobT: DRB87_03470.
GTP => 2,5-Diamino-6-(5-phospho-D-ribosylamino)pyrimidin-4(3H)-one. GTP + 4 H2O <=> Formate + 2,5-Diamino-6-(5-phospho-D-ribosylamino)pyrimidin-4(3H)-one + 2 Orthophosphate (R00425, EC 3.5.4.25). Catalysed by GTP cyclohydrolase II: ribA (DRB87_07355); 3,4-dihydroxy 2-butanone 4-phosphate synthase / GTP cyclohydrolase II: ribB (DRB87_05155).
2,5-Diamino-6-(5-phospho-D-ribosylamino)pyrimidin-4(3H)-one => 5-Amino-6-(5'-phosphoribosylamino)uracil. 2,5-Diamino-6-(5-phospho-D-ribosylamino)pyrimidin-4(3H)-one + H2O <=> 5-Amino-6-(5'-phosphoribosylamino)uracil + Ammonia (R03459, EC 3.5.4.26). Catalysed by diaminohydroxyphosphoribosylaminopyrimidine deaminase / 5-amino-6-(5-phosphoribosylamino)uracil reductase: ribD (DRB87_05215).
5-Amino-6-(5'-phosphoribosylamino)uracil => 5-Amino-6-(5'-phospho-D-ribitylamino)uracil. 5-Amino-6-(5'-phospho-D-ribitylamino)uracil + NADP+ <=> 5-Amino-6-(5'-phosphoribosylamino)uracil + NADPH + H+ (R03458, EC 1.1.1.193). Catalysed by diaminohydroxyphosphoribosylaminopyrimidine deaminase / 5-amino-6-(5-phosphoribosylamino)uracil reductase: ribD.
D-Ribulose 5-phosphate => L-3,4-Dihydroxybutan-2-one 4-phosphate. D-Ribulose 5-phosphate <=> L-3,4-Dihydroxybutan-2-one 4-phosphate + Formate (R07281, EC 4.1.99.12). Catalysed by 3,4-dihydroxy 2-butanone 4-phosphate synthase: ribB (DRB87_15555); 3,4-dihydroxy 2-butanone 4-phosphate synthase / GTP cyclohydrolase II: ribB.
5-Amino-6-(1-D-ribitylamino)uracil + L-3,4-Dihydroxybutan-2-one 4-phosphate => 6,7-Dimethyl-8-(D-ribityl)lumazine. 5-Amino-6-(1-D-ribitylamino)uracil + L-3,4-Dihydroxybutan-2-one 4-phosphate <=> 6,7-Dimethyl-8-(D-ribityl)lumazine + 2 H2O + Orthophosphate (R04457, EC 2.5.1.78). Catalysed by 6,7-dimethyl-8-ribityllumazine synthase: DRB87_05150.
Riboflavin => FMN. ATP + Riboflavin <=> ADP + FMN (R00549, EC 2.7.1.26). Catalysed by riboflavin kinase / FMN adenylyltransferase: DRB87_17800.
FMN => FAD. ATP + FMN <=> Diphosphate + FAD (R00161, EC 2.7.7.2). Catalysed by riboflavin kinase / FMN adenylyltransferase: DRB87_17800.
Demethylmenaquinol => Menaquinol. Demethylmenaquinol + S-Adenosyl-L-methionine <=> Menaquinol + S-Adenosyl-L-homocysteine (R09736, EC 2.1.1.163). Catalysed by demethylmenaquinone methyltransferase / 2-methoxy-6-polyprenyl-1,4-benzoquinol methylase: DRB87_03905.
D-Glucose 1-phosphate => UDP-glucose. UTP + D-Glucose 1-phosphate <=> Diphosphate + UDP-glucose (R00289, EC 2.7.7.9). Catalysed by UTP--glucose-1-phosphate uridylyltransferase: galU (DRB87_14940).
UDP-glucose => UDP-glucuronate. UDP-glucose + H2O + 2 NAD+ <=> UDP-glucuronate + 2 NADH + 2 H+ (R00286, EC 1.1.1.22). Catalysed by UDPglucose 6-dehydrogenase: DRB87_05740.
L-Gulonate => L-Gulono-1,4-lactone. L-Gulono-1,4-lactone + H2O <=> L-Gulonate (R02933, EC 3.1.1.17). Catalysed by gluconolactonase: DRB87_14730, DRB87_18380.
3-Aminopropanal => beta-Alanine. 3-Aminopropanal + NAD+ + H2O <=> beta-Alanine + NADH + H+ (R00904, EC 1.2.1.3). Catalysed by aldehyde dehydrogenase (NAD+): DRB87_06025, DRB87_06495, DRB87_10475, DRB87_11540, DRB87_15820.
8-Amino-7-(carboxyamino)nonanoate => Dethiobiotin. 8-Amino-7-(carboxyamino)nonanoate + ATP <=> Dethiobiotin + ADP + Orthophosphate (R12934, EC 6.3.3.3). Catalysed by dethiobiotin synthetase: bioD.
Chorismate => 4-Amino-4-deoxychorismate. Chorismate + L-Glutamine <=> 4-Amino-4-deoxychorismate + L-Glutamate (R01716, EC 2.6.1.85). Catalysed by para-aminobenzoate synthetase / 4-amino-4-deoxychorismate lyase: DRB87_18170.
4-Amino-4-deoxychorismate => 4-Aminobenzoate. 4-Amino-4-deoxychorismate <=> 4-Aminobenzoate + Pyruvate (R05553, EC 4.1.3.38). Catalysed by para-aminobenzoate synthetase / 4-amino-4-deoxychorismate lyase: DRB87_18170.
Phylloquinone => Phylloquinol. Phylloquinone + NADH + H+ <=> Phylloquinol + NAD+ (R03816, EC 1.6.5.2). Catalysed by NAD(P)H dehydrogenase (quinone): DRB87_19170; NAD(P)H dehydrogenase (quinone): DRB87_13655, DRB87_16150, DRB87_17490.
Heme => Heme O. Heme + H2O + trans,trans-Farnesyl diphosphate <=> Heme O + Diphosphate (R07411, EC 2.5.1.141). Catalysed by heme o synthase: DRB87_02615.
Heme O => Heme A. Heme O + H2O + 2 Acceptor <=> Heme A + 2 Reduced acceptor (R07412, EC 1.17.99.9). Catalysed by heme a synthase: DRB87_02610.
GTP => 7,8-Dihydroneopterin 3'-triphosphate. GTP + H2O <=> 7,8-Dihydroneopterin 3'-triphosphate + Formate (R00424, EC 3.5.4.16). Catalysed by GTP cyclohydrolase IA: folE, DRB87_16720; GTP cyclohydrolase IB: DRB87_14850.
7,8-Dihydroneopterin 3'-triphosphate => 6-Pyruvoyltetrahydropterin. 7,8-Dihydroneopterin 3'-triphosphate <=> 6-Pyruvoyltetrahydropterin + Triphosphate (R04286, EC 4.2.3.12). Catalysed by 6-pyruvoyltetrahydropterin/6-carboxytetrahydropterin synthase: queD (DRB87_00965).
4-Methyl-5-(2-phosphooxyethyl)thiazole + 4-Amino-5-hydroxymethyl-2-methylpyrimidine diphosphate => Thiamin monophosphate. 4-Amino-5-hydroxymethyl-2-methylpyrimidine diphosphate + 4-Methyl-5-(2-phosphooxyethyl)thiazole <=> Diphosphate + Thiamin monophosphate (R03223, EC 2.5.1.3). Catalysed by thiamine-phosphate pyrophosphorylase: DRB87_21115.
Menaquinone => Menaquinol. Menaquinone + H+ + NADH <=> Menaquinol + NAD+ (R02964, EC 1.6.5.2). Catalysed by NAD(P)H dehydrogenase (quinone): DRB87_19170; NAD(P)H dehydrogenase (quinone): DRB87_13655, DRB87_16150, DRB87_17490.
NAD+ => NADP+. ATP + NAD+ <=> ADP + NADP+ (R00104, EC 2.7.1.23). Catalysed by NAD+ kinase: DRB87_18215.
Dihydrofolate <=> Folate. Dihydrofolate + NAD+ <=> Folate + NADH + H+ (R02235, EC 1.5.1.3). Catalysed by dihydrofolate reductase: DRB87_07915.
Folate => Tetrahydrofolate. Tetrahydrofolate + 2 NAD+ <=> Folate + 2 NADH + 2 H+ (R00937, EC 1.5.1.3). Catalysed by dihydrofolate reductase: DRB87_07915.
Tetrahydrofolate <=> THF-L-glutamate. ATP + Tetrahydrofolate + L-Glutamate <=> ADP + Orthophosphate + THF-L-glutamate (R00942, EC 6.3.2.17). Catalysed by dihydrofolate synthase / folylpolyglutamate synthase: DRB87_08755.
Folate => Tetrahydrofolate. Tetrahydrofolate + 2 NADP+ <=> Folate + 2 NADPH + 2 H+ (R00940, EC 1.5.1.3). Catalysed by dihydrofolate reductase: DRB87_07915.
Dihydrofolate <=> Folate. Dihydrofolate + NADP+ <=> Folate + NADPH + H+ (R02236, EC 1.5.1.3). Catalysed by dihydrofolate reductase: DRB87_07915.
4-Amino-5-hydroxymethyl-2-methylpyrimidine => 4-Amino-2-methyl-5-(phosphooxymethyl)pyrimidine. ATP + 4-Amino-5-hydroxymethyl-2-methylpyrimidine <=> ADP + 4-Amino-2-methyl-5-(phosphooxymethyl)pyrimidine (R03471, EC 2.7.1.49). Catalysed by hydroxymethylpyrimidine/phosphomethylpyrimidine kinase: thiD, DRB87_19355.
Enzyme N6-(dihydrolipoyl)lysine <=> Enzyme N6-(lipoyl)lysine. Enzyme N6-(dihydrolipoyl)lysine + NAD+ <=> Enzyme N6-(lipoyl)lysine + NADH + H+ (R07618, EC 1.8.1.4). Catalysed by dihydrolipoyl dehydrogenase: lpdA (DRB87_09180), lpdA (DRB87_13280).
L-Methionine => S-Adenosyl-L-methionine. Orthophosphate + Diphosphate + S-Adenosyl-L-methionine <=> ATP + L-Methionine + H2O (R00177, EC 2.5.1.6). Catalysed by S-adenosylmethionine synthetase: DRB87_01100.
Nicotinamide => Nicotinate. Nicotinamide + H2O <=> Nicotinate + Ammonia (R01268, EC 3.5.1.19). Catalysed by nicotinamidase/pyrazinamidase: DRB87_12650.
Nicotinate => Nicotinate D-ribonucleotide. Nicotinate D-ribonucleotide + Diphosphate + ADP + Orthophosphate <=> Nicotinate + 5-Phospho-alpha-D-ribose 1-diphosphate + ATP + H2O + H+ (R01724, EC 6.3.4.21). Catalysed by nicotinate phosphoribosyltransferase: pncB (DRB87_18855).
Cob(I)alamin => Cobamide coenzyme. ATP + Cob(I)alamin <=> Triphosphate + Cobamide coenzyme (R01492, EC 2.5.1.17). Catalysed by cob(I)alamin adenosyltransferase: DRB87_18265; cob(I)alamin adenosyltransferase: cobO.
3-(4-Hydroxyphenyl)pyruvate => Homogentisate. 3-(4-Hydroxyphenyl)pyruvate + Oxygen <=> Homogentisate + CO2 (R02521, EC 1.13.11.27). Catalysed by 4-hydroxyphenylpyruvate dioxygenase: hppD (DRB87_03315).
L-Cysteine => [Enzyme]-S-sulfanylcysteine. [Enzyme]-cysteine + L-Cysteine <=> [Enzyme]-S-sulfanylcysteine + L-Alanine (R07460, EC 2.8.1.7). Catalysed by cysteine desulfurase: DRB87_01745, DRB87_07380, DRB87_08215.
7,8-Dihydrobiopterin => Tetrahydrobiopterin. Tetrahydrobiopterin + NADP+ <=> 7,8-Dihydrobiopterin + NADPH + H+ (R11765, EC 1.5.1.3). Catalysed by dihydrofolate reductase: DRB87_07915.
THF-polyglutamate <=> THF-polyglutamate. ATP + THF-polyglutamate(n) + L-Glutamate <=> ADP + Orthophosphate + THF-polyglutamate(n+1) (R04241, EC 6.3.2.17). Catalysed by dihydrofolate synthase / folylpolyglutamate synthase: DRB87_08755.

## Modules complete in this genome
Tetrahydrofolate biosynthesis, GTP => THF (M00126)
Adenine ribonucleotide biosynthesis, IMP => ADP,ATP (M00049)
Glutathione biosynthesis, glutamate => glutathione (M00118)
Pantothenate biosynthesis, valine/L-aspartate => pantothenate (M00119)
Coenzyme A biosynthesis, pantothenate => CoA (M00120)
Heme biosynthesis, plants and bacteria, glutamate => heme (M00121)
Cobalamin biosynthesis, cobyrinate a,c-diamide => cobalamin (M00122)
Biotin biosynthesis, pimeloyl-ACP/CoA => biotin (M00123)
Lipoic acid biosynthesis, plants and bacteria, octanoyl-ACP => dihydrolipoyl-E2/H (M00881)
